One subsystem of 29466.62 (emmamglass/PATHGENN), a genome-scale metabolic model of Veillonella parvula: 6 reactions and 8 genes.
The model file names no subsystems; reactions are grouped by the subsystem or pathway that their identifiers have in BiGG, VMH, KEGG or MetaCyc, so a group may be only a fragment of its pathway.
Identifiers like achr:C2U31_11105 are KEGG genes, often of other species, which seem to stand in for this genome's matching genes.

1. ATP:propanoate phosphotransferase, EC 2.7.2.1, 2.7.2.15
   Propionate + ATP <-> ADP + Propionyl phosphate  (cytosol)
   Genes: achr:C2U31_11105 or vpr:Vpar_1231

2. PTAALT-RXN, EC 2.3.1.-, 2.3.1.222, 2.3.1.8
   Propionyl-CoA + Phosphate <-> Propionyl phosphate + CoA  (cytosol)
   Genes: vpr:Vpar_1716

3. R02528, EC 1.1.1.-
   2-Oxopropanal + NADPH + H+ <-> Acetol + NADP  (cytosol)
   Genes: vpr:Vpar_1645

4. 2-Hydroxybutyrate:NAD+ oxidoreductase, EC 1.1.1.27
   2-Hydroxybutyrate + NAD <-> NADH + H+ + 2-Oxobutyrate  (cytosol)
   Genes: vpr:Vpar_0498

5. 2-Oxobutanoate formate lyase, EC 2.3.1.-, 2.3.1.54
   CoA + 2-Oxobutyrate <-> Formate + Propionyl-CoA  (cytosol)
   Genes: vpr:Vpar_0255 or vpr:Vpar_0254

6. Propane-1,2-diol:NAD+ oxidoreductase, EC 1.1.1.77
   1,2-Propanediol + NAD <-> L-Lactaldehyde + NADH + H+  (cytosol)
   Genes: vpr:Vpar_1772

Subsystem: Propanoate metabolism